One subsystem of C_beijerinckii_13821 (DriesClose/Validation-PaRMMoSaHN), a genome-scale metabolic model of an organism or community that the file does not name: 4 reactions and 1 gene.

- NAD + Cholate -> H+ + NADH + 3alpha,12alpha-Dihydroxy-7-oxo-5beta-cholanate in the cytosol. 3alpha,7alpha,12alpha-Trihydroxy-5beta-cholanate:NAD+ 7-oxidoreductase (EC 1.1.1.159), encoded by EGBHEG_14800. KEGG R02792; MetaNetX MNXR107726.
- NAD + Chenodiol -> H+ + NADH + (3alpha,5beta)-3-hydroxy-7-oxocholan-24-oate in the cytosol. chenodeoxycholate dehydrogenase chenodeoxycholate dehydrogenase (EC 1.1.1.159), encoded by EGBHEG_14800.
- NAD [cytosol] + Cholate [extracellular space] -> H+ [cytosol] + NADH [cytosol] + 3alpha,12alpha-Dihydroxy-7-oxo-5beta-cholanate [extracellular space]. 7-alpha hydroxysteroid dehydrogenase, NAD+ dependent, cholate specific (EC 1.1.1.159), encoded by EGBHEG_14800.
- NAD [cytosol] + Chenodiol [extracellular space] -> H+ [cytosol] + NADH [cytosol] + (3alpha,5beta)-3-hydroxy-7-oxocholan-24-oate [extracellular space]. 7-alpha hydroxysteroid dehydrogenase, NAD+ dependent (EC 1.1.1.159), encoded by EGBHEG_14800.

Subsystem: PWY-8254